One subsystem of Model Exported from COBRA Toolbox (emilpaulitz/PCM), a genome-scale metabolic model of Arabidopsis thaliana: 11 reactions and 52 genes.

- H2O, water + Fructose 1,6-bisphosphate => Orthophosphate + 2 H+, proton + D-Fructose 6-phosphate in the chloroplast. D-Fructose-1,6-bisphosphate 1-phosphohydrolase (EC 3.1.3.11), encoded by HCEF1 or lcl_NC_003074.8_prot_NP_001190083.1_7657 or lcl_NC_003074.8_prot_NP_190973.1_7656.
- NADPH + H+, proton + 3-Phospho-D-glyceroyl phosphate => NADP+ + Orthophosphate + Glyceraldehyde 3-phosphate in the chloroplast. D-glyceraldehyde-3-phosphate:NADP+ oxidoreductase (phosphorylating) (EC 1.2.1.13, 1.2.1.59), encoded by ((lcl_NC_003070.9_prot_NP_001077529.1_2478 or lcl_NC_003070.9_prot_NP_001117276.1_2476 or lcl_NC_003070.9_prot_NP_001184977.1_2477 or lcl_NC_003070.9_prot_NP_001321059.1_2474 or lcl_NC_003070.9_prot_NP_172750.1_2475 or lcl_NC_003074.8_prot_NP_566796.2_4959) and (lcl_NC_003070.9_prot_NP_001077529.1_2478 or lcl_NC_003070.9_prot_NP_174996.1_6476 or lcl_NC_003074.8_prot_NP_566796.2_4959)) or ((lcl_NC_003070.9_prot_NP_001077529.1_2478 or lcl_NC_003070.9_prot_NP_174996.1_6476 or lcl_NC_003074.8_prot_NP_566796.2_4959) and (lcl_NC_003070.9_prot_NP_001077529.1_2478 or lcl_NC_003070.9_prot_NP_001117276.1_2476 or lcl_NC_003070.9_prot_NP_001184977.1_2477 or lcl_NC_003070.9_prot_NP_001321059.1_2474 or lcl_NC_003070.9_prot_NP_172750.1_2475 or lcl_NC_003074.8_prot_NP_566796.2_4959)).
- Glyceraldehyde 3-phosphate <=> Dihydroxyacetone phosphate in the chloroplast. D-glyceraldehyde-3-phosphate aldose-ketose-isomerase (EC 5.3.1.1), encoded by TIM or lcl_NC_003071.7_prot_NP_001077931.1_2369 or lcl_NC_003071.7_prot_NP_001323967.1_2370 or lcl_NC_003071.7_prot_NP_179713.1_2371.
- Fructose 1,6-bisphosphate <=> 4 H+, proton + Dihydroxyacetone phosphate + Glyceraldehyde 3-phosphate in the chloroplast. D-fructose-1,6-bisphosphate D-glyceraldehyde-3-phosphate-lyase (glycerone-phosphate-forming) (EC 4.1.2.13), encoded by PDE345 or FBA1 or FBA2 or lcl_NC_003071.7_prot_NP_001031386.1_2411 or lcl_NC_003071.7_prot_NP_001031387.1_2409 or lcl_NC_003071.7_prot_NP_178224.1_24 or lcl_NC_003071.7_prot_NP_565508.1_2410 or lcl_NC_003075.7_prot_NP_568049.1_7217 or lcl_NC_003075.7_prot_NP_974710.1_7218.
- D-Fructose 6-phosphate + Glyceraldehyde 3-phosphate <=> 2 H+, proton + Xylulose 5-phosphate + Erythrose 4-phosphate in the chloroplast. D-Fructose 6-phosphate:D-glyceraldehyde-3-phosphate glycolaldehyde transferase (EC 2.2.1.1), encoded by AT2G45290 or AT3G60750 or lcl_NC_003071.7_prot_NP_001324258.1_7017 or lcl_NC_003071.7_prot_NP_566041.2_7018 or lcl_NC_003074.8_prot_NP_001190145.1_8944 or lcl_NC_003074.8_prot_NP_567103.1_8943.
- Ribulose 5-phosphate <=> Xylulose 5-phosphate in the chloroplast. D-Ribulose-5-phosphate 3-epimerase (EC 5.1.3.1), encoded by RPE or lcl_NC_003076.8_prot_NP_200949.1_9757 or lcl_NC_003076.8_prot_NP_851240.1_9758.
- Sedoheptulose 1,7-bisphosphate <=> Dihydroxyacetone phosphate + Erythrose 4-phosphate in the chloroplast. sedoheptulose 1,7-bisphosphate D-glyceraldehyde-3-phosphate-lyase (EC 4.1.2.13), encoded by PDE345 or FBA1 or FBA2 or lcl_NC_003071.7_prot_NP_001031386.1_2411 or lcl_NC_003071.7_prot_NP_001031387.1_2409 or lcl_NC_003071.7_prot_NP_178224.1_24 or lcl_NC_003071.7_prot_NP_565508.1_2410 or lcl_NC_003075.7_prot_NP_568049.1_7217 or lcl_NC_003075.7_prot_NP_974710.1_7218.
- H2O, water + Sedoheptulose 1,7-bisphosphate => Orthophosphate + Sedoheptulose 7-phosphate in the chloroplast. Sedoheptulose 1,7-bisphosphate 1-phosphohydrolase (EC 3.1.3.11, 3.1.3.37), encoded by HCEF1 or SBPASE or lcl_NC_003074.8_prot_NP_191139.1_8004.
- Adenosine 5-triphosphate + Ribulose 5-phosphate => Adenosine 5-diphosphate + H+, proton + Ribulose 1,5-bisphosphate in the chloroplast. Ru5P kinase (EC 2.7.1.19), encoded by PRK or lcl_NC_003070.9_prot_NP_174486.1_5798.
- Adenosine 5-triphosphate + 3-Phosphoglycerate <=> Adenosine 5-diphosphate + 3-Phospho-D-glyceroyl phosphate in the chloroplast. ATP:3-phospho-D-glycerate 1-phosphotransferase (EC 2.7.2.3), encoded by AT1G56190 or PGK1 or lcl_NC_003070.9_prot_NP_001117503.1_8397 or lcl_NC_003070.9_prot_NP_176015.1_8396 or lcl_NC_003070.9_prot_NP_178073.1_12308 or lcl_NC_003070.9_prot_NP_849907.1_12309 or lcl_NC_003074.8_prot_NP_187884.1_2288.
- H2O, water + CO2, carbon dioxide + Ribulose 1,5-bisphosphate => 2 H+, proton + 2 3-Phosphoglycerate + rubisco carboxylation/oxygenation constraint in the chloroplast. RuBisCO (EC 4.1.1.39), encoded by (lcl_NC_000932.1_prot_NP_051067.1_30 and (lcl_NC_003070.9_prot_NP_176880.1_10082 or lcl_NC_003070.9_prot_NP_974098.1_10083 or lcl_NC_003076.8_prot_NP_001031981.1_5503 or lcl_NC_003076.8_prot_NP_001119331.1_5505 or lcl_NC_003076.8_prot_NP_001318696.1_5507 or lcl_NC_003076.8_prot_NP_198657.1_5504 or lcl_NC_003076.8_prot_NP_198658.1_5506 or lcl_NC_003076.8_prot_NP_198659.1_5508)) or (lcl_NC_000932.1_prot_NP_051067.1_30 and (lcl_NC_003070.9_prot_NP_176880.1_10082 or lcl_NC_003070.9_prot_NP_974098.1_10083 or lcl_NC_003076.8_prot_NP_001031981.1_5503 or lcl_NC_003076.8_prot_NP_001119331.1_5505 or lcl_NC_003076.8_prot_NP_001318696.1_5507 or lcl_NC_003076.8_prot_NP_198657.1_5504 or lcl_NC_003076.8_prot_NP_198658.1_5506 or lcl_NC_003076.8_prot_NP_198659.1_5508)) or (lcl_NC_000932.1_prot_NP_051067.1_30 and (lcl_NC_003070.9_prot_NP_176880.1_10082 or lcl_NC_003070.9_prot_NP_974098.1_10083 or lcl_NC_003076.8_prot_NP_001031981.1_5503 or lcl_NC_003076.8_prot_NP_001119331.1_5505 or lcl_NC_003076.8_prot_NP_001318696.1_5507 or lcl_NC_003076.8_prot_NP_198657.1_5504 or lcl_NC_003076.8_prot_NP_198658.1_5506 or lcl_NC_003076.8_prot_NP_198659.1_5508)) or (lcl_NC_000932.1_prot_NP_051067.1_30 and (lcl_NC_003070.9_prot_NP_176880.1_10082 or lcl_NC_003070.9_prot_NP_974098.1_10083 or lcl_NC_003076.8_prot_NP_001031981.1_5503 or lcl_NC_003076.8_prot_NP_001119331.1_5505 or lcl_NC_003076.8_prot_NP_001318696.1_5507 or lcl_NC_003076.8_prot_NP_198657.1_5504 or lcl_NC_003076.8_prot_NP_198658.1_5506 or lcl_NC_003076.8_prot_NP_198659.1_5508)).

Subsystem: MetaCyc:Calvin-Benson-Bassham cycle